One subsystem of Lachnobacterium_bovis_C6A12_[LacbovC6A12_FD]-draft (thh32/MiMiC2), a genome-scale metabolic model of Lachnobacterium bovis C6A12: 41 reactions and 2 genes.

- NAD + (S)-3-Hydroxybutyryl-CoA ⇌ H+ + NADH + Acetoacetyl-CoA in the cytosol. (S)-3-Hydroxybutanoyl-CoA:NAD+ oxidoreductase (EC 1.1.1.35), encoded by scaffold00008_20719_19877. KEGG R01975; MetaNetX MNXR100541.
- 3-Hydroxypropanoyl-CoA ⇌ H2O + Acrylyl-CoA in the cytosol. 3-Hydroxypropionyl-CoA hydro-lyase (EC 4.2.1.17), encoded by scaffold00008_20719_19877 and scaffold00012_92589_93359. KEGG R03045; MetaNetX MNXR100691.
- 3-Hydroxyisovaleryl-CoA ⇌ H2O + H+ + Dimethylacryloyl-CoA in the cytosol. 3-Hydroxyisopentyl-CoA hydro-lyase (EC 4.2.1.17), encoded by scaffold00008_20719_19877 and scaffold00012_92589_93359. KEGG R04137; MetaNetX MNXR97882.
- (S)-3-Hydroxydodecanoyl-CoA ⇌ H2O + (2E)-Dodecenoyl-CoA in the cytosol. (S)-3-Hydroxydodecanoyl-CoA hydro-lyase (EC 4.2.1.17), encoded by scaffold00008_20719_19877 and scaffold00012_92589_93359. KEGG R04170; MetaNetX MNXR97890.
- 2-methyl-3-hydroxy-butyryl-CoA ⇌ H2O + Tiglyl-CoA in the cytosol. (2S,3S)-3-Hydroxy-2-methylbutanoyl-CoA hydro-liase (EC 4.2.1.17), encoded by scaffold00008_20719_19877 and scaffold00012_92589_93359. KEGG R04204; MetaNetX MNXR97894.
- H2O + H+ + Tiglyl-CoA ⇌ 3-Hydroxy-2-methyl-butyryl-CoA in the cytosol. Enoyl-CoA-hydratase-1 (EC 4.2.1.17), encoded by scaffold00008_20719_19877 and scaffold00012_92589_93359.
- H2O + Methacrylyl-CoA ⇌ (S)-3-Hydroxyisobutyryl-CoA in the cytosol. (S)-3-Hydroxyisobutyryl-CoA hydro-lyase (EC 4.2.1.17), encoded by scaffold00008_20719_19877 and scaffold00012_92589_93359. MetaNetX MNXR97885.
- NAD + (S)-3-Hydroxyhexadecanoyl-CoA ⇌ H+ + NADH + 3-Oxopalmitoyl-CoA in the cytosol. (S)-3-Hydroxyhexadecanoyl-CoA:NAD+ oxidoreductase (EC 1.1.1.35), encoded by scaffold00008_20719_19877. KEGG R04737; MetaNetX MNXR100548.
- (S)-3-Hydroxyhexadecanoyl-CoA ⇌ H2O + (2E)-Hexadecenoyl-CoA in the cytosol. (S)-3-Hydroxyhexadecanoyl-CoA hydro-lyase (EC 4.2.1.17), encoded by scaffold00008_20719_19877 and scaffold00012_92589_93359. KEGG R04738; MetaNetX MNXR97892.
- NAD + (S)-3-Hydroxydodecanoyl-CoA ⇌ H+ + NADH + 3-Oxododecanoyl-CoA in the cytosol. (S)-3-Hydroxydodecanoyl-CoA:NAD+ oxidoreductase (EC 1.1.1.35), encoded by scaffold00008_20719_19877. KEGG R04741; MetaNetX MNXR100546.
- NAD + (S)-Hydroxydecanoyl-CoA ⇌ H+ + NADH + 3-Oxodecanoyl-CoA in the cytosol. (S)-Hydroxydecanoyl-CoA:NAD+ oxidoreductase (EC 1.1.1.35), encoded by scaffold00008_20719_19877. KEGG R04743; MetaNetX MNXR100545.
- (S)-Hydroxydecanoyl-CoA ⇌ H2O + (2E)-Decenoyl-CoA in the cytosol. (S)-Hydroxydecanoyl-CoA hydro-lyase (EC 4.2.1.17), encoded by scaffold00008_20719_19877 and scaffold00012_92589_93359. KEGG R04744; MetaNetX MNXR97889.
- NAD + (S)-Hydroxyoctanoyl-CoA ⇌ H+ + NADH + 3-Oxooctanoyl-CoA in the cytosol. (S)-Hydroxyoctanoyl-CoA:NAD+ oxidoreductase (EC 1.1.1.35), encoded by scaffold00008_20719_19877. KEGG R04745; MetaNetX MNXR100544.
- (S)-Hydroxyoctanoyl-CoA ⇌ H2O + (2E)-Octenoyl-CoA in the cytosol. (S)-Hydroxyoctanoyl-CoA hydro-lyase (EC 4.2.1.17), encoded by scaffold00008_20719_19877 and scaffold00012_92589_93359. KEGG R04746; MetaNetX MNXR97888.
- NAD + (S)-Hydroxyhexanoyl-CoA ⇌ H+ + NADH + 3-Oxohexanoyl-CoA in the cytosol. (S)-Hydroxyhexanoyl-CoA:NAD+ oxidoreductase (EC 1.1.1.35), encoded by scaffold00008_20719_19877. KEGG R04748; MetaNetX MNXR100543.
- (S)-Hydroxyhexanoyl-CoA ⇌ H2O + (2E)-Hexenoyl-CoA in the cytosol. (S)-Hydroxyhexanoyl-CoA hydro-lyase (EC 4.2.1.17), encoded by scaffold00008_20719_19877 and scaffold00012_92589_93359. KEGG R04749; MetaNetX MNXR97886.
- NAD + 3alpha,7alpha,24-Trihydroxy-5beta-cholestanoyl-CoA ⇌ H+ + NADH + 3alpha,7alpha-Dihydroxy-5beta-24-oxocholestanoyl-CoA in the cytosol. 3alpha,7alpha,24-trihydroxy-5beta-cholestanoyl-CoA:NAD+ oxidoreductase (EC 1.1.1.35), encoded by scaffold00008_20719_19877. KEGG R04810; MetaNetX MNXR109134.
- NAD + 3alpha,7alpha,12alpha,24-Tetrahydroxy-5beta-cholestanoyl-CoA ⇌ H+ + NADH + 3alpha,7alpha,12alpha-Trihydroxy-5beta-24-oxocholestanoyl-CoA in the cytosol. 3alpha,7alpha,12alpha,24-tetrahydroxy-5beta-cholestanoyl-CoA:NAD+ oxidoreductase (EC 1.1.1.35), encoded by scaffold00008_20719_19877. KEGG R04812; MetaNetX MNXR109136.
- NAD + (24R,25R)-3alpha,7alpha,12alpha,24-Tetrahydroxy-5beta-cholestan-26- oyl-CoA ⇌ H+ + NADH + 3alpha,7alpha,12alpha-Trihydroxy-5beta-24-oxocholestanoyl-CoA in the cytosol. 3alpha,7alpha,12alpha,24-tetrahydroxy-5beta-cholestanoyl-CoA:NAD+ oxidoreductase (EC 1.1.1.35), encoded by scaffold00008_20719_19877.
- NAD + (Hydroxymethylphenyl)succinyl-CoA ⇌ H+ + NADH + Benzoylsuccinyl-CoA in the cytosol. (3S)-3-Hydroxyacyl-CoA:NAD+ oxidoreductase (EC 1.1.1.35), encoded by scaffold00008_20719_19877. KEGG R05575; MetaNetX MNXR109693.
- H2O + cis-2-Methyl-5-isopropylhexa-2,5-dienoyl-CoA ⇌ 3-Hydroxy-2,6-dimethyl-5-methylene-heptanoyl-CoA in the cytosol. cis-2-Methyl-5-isopropylhexa-2,5-dienoyl-CoA hydro-lyase (EC 4.2.1.17), encoded by scaffold00008_20719_19877 and scaffold00012_92589_93359. KEGG R06411; MetaNetX MNXR110228.
- H2O + trans-2-Methyl-5-isopropylhexa-2,5-dienoyl-CoA ⇌ 3-Hydroxy-2,6-dimethyl-5-methylene-heptanoyl-CoA in the cytosol. trans-2-Methyl-5-isopropylhexa-2,5-dienoyl-CoA hydro-lyase (EC 4.2.1.17), encoded by scaffold00008_20719_19877 and scaffold00012_92589_93359. KEGG R06412; MetaNetX MNXR110229.
- H+ + NADH + 3-Oxoadipyl-CoA → NAD + (3S)-3-Hydroxyadipyl-CoA in the cytosol. (S)-3-hydroxyacyl-CoA:NAD+ oxidoreductase (EC 1.1.1.157), encoded by scaffold00008_20719_19877. KEGG R06941; MetaNetX MNXR100555.
- H2O + 5-Carboxy-2-pentenoyl-CoA ⇌ H+ + (3S)-3-Hydroxyadipyl-CoA in the cytosol. (3S)-3-hydroxyacyl-CoA hydro-lyase (EC 4.2.1.17), encoded by scaffold00008_20719_19877 and scaffold00012_92589_93359. MetaNetX MNXR110666.
- NAD + (S)-3-Hydroxyacyl-CoA ⇌ H+ + NADH + 3-Oxoacyl-CoA in the cytosol. (3S)-3-Hydroxyacyl-CoA:NAD+ oxidoreductase (EC 1.1.1.35), encoded by scaffold00008_20719_19877. KEGG R01778; MetaNetX MNXR100551.
- (S)-3-Hydroxyacyl-CoA ⇌ H2O + trans-2-Enoyl-CoA in the cytosol. (3S)-3-Hydroxyacyl-CoA hydro-lyase (EC 4.2.1.17), encoded by scaffold00008_20719_19877 and scaffold00012_92589_93359. KEGG R02685; MetaNetX MNXR107667.
- (R)-3-Hydroxyacyl-CoA ⇌ H2O + cis-2,3-Dehydroacyl-CoA in the cytosol. (3R)-3-Hydroxyacyl-CoA hydro-lyase (EC 4.2.1.17), encoded by scaffold00008_20719_19877 and scaffold00012_92589_93359. KEGG R03224; MetaNetX MNXR108030.
- H+ + NADH + 3-Oxotetradecanoyl-CoA → NAD + (S)-3-Hydroxytetradecanoyl-CoA in the cytosol. (S)-3-Hydroxytetradecanoyl-CoA:NAD+ oxidoreductase (EC 1.1.1.35), encoded by scaffold00008_20719_19877. KEGG R04739; MetaNetX MNXR100547.
- (S)-3-Hydroxytetradecanoyl-CoA ⇌ H2O + (2E)-Tetradecenoyl-CoA in the cytosol. (S)-3-Hydroxytetradecanoyl-CoA hydro-lyase (EC 4.2.1.17), encoded by scaffold00008_20719_19877 and scaffold00012_92589_93359. KEGG R04740; MetaNetX MNXR97891.
- 3-Hydroxy-OPC8-CoA ⇌ H2O + trans-2-Enoyl-OPC8-CoA in the cytosol. rxn07679 (EC 4.2.1.17), encoded by scaffold00008_20719_19877 and scaffold00012_92589_93359. KEGG R07889; MetaNetX MNXR111472.
- NAD + 3-Hydroxy-OPC8-CoA ⇌ H+ + NADH + 3-Oxo-OPC8-CoA in the cytosol. rxn07680 (EC 1.1.1.35), encoded by scaffold00008_20719_19877. KEGG R07890; MetaNetX MNXR111473.
- 3-Hydroxy-OPC6-CoA ⇌ H2O + trans-2-Enoyl-OPC6-CoA in the cytosol. rxn07683 (EC 4.2.1.17), encoded by scaffold00008_20719_19877 and scaffold00012_92589_93359. KEGG R07893; MetaNetX MNXR111476.
- NAD + 3-Hydroxy-OPC6-CoA ⇌ H+ + NADH + 3-Oxo-OPC6-CoA in the cytosol. rxn07684 (EC 1.1.1.35), encoded by scaffold00008_20719_19877. KEGG R07894; MetaNetX MNXR111477.
- 3-Hydroxy-OPC4-CoA ⇌ H2O + trans-2-Enoyl-OPC4-CoA in the cytosol. rxn07687 (EC 4.2.1.17), encoded by scaffold00008_20719_19877 and scaffold00012_92589_93359. KEGG R07897; MetaNetX MNXR111480.
- NAD + 3-Hydroxy-OPC4-CoA ⇌ H+ + NADH + 3-Oxo-OPC4-CoA in the cytosol. rxn07688 (EC 1.1.1.35), encoded by scaffold00008_20719_19877. KEGG R07898; MetaNetX MNXR111481.
- H2O + (2E)-5-Methylhexa-2,4-dienoyl-CoA ⇌ 3-Hydroxy-5-methylhex-4-enoyl-CoA in the cytosol. 3-hydroxy-5-methylhex-4-enoyl-CoA hydro-lyase (EC 4.2.1.17), encoded by scaffold00008_20719_19877 and scaffold00012_92589_93359. KEGG R08093; MetaNetX MNXR111672.
- NAD + 3-Hydroxy-5-methylhex-4-enoyl-CoA ⇌ H+ + NADH + 5-Methyl-3-oxo-4-hexenoyl-CoA in the cytosol. 3-hydroxy-5-methylhex-4-enoyl-CoA:NAD+ oxidoreductase (EC 1.1.1.35), encoded by scaffold00008_20719_19877. KEGG R08094; MetaNetX MNXR111673.
- (S)-3-Hydroxyoctadecanoyl-CoA ⇌ H2O + (2E)-Octadecenoyl-CoA in the cytosol. 3-hydroxyacyl-CoA dehydratase (3-hydroxyoctadecanoyl-CoA) (EC 4.2.1.17), encoded by scaffold00008_20719_19877 and scaffold00012_92589_93359.
- NAD + (S)-3-Hydroxyoctadecanoyl-CoA → H+ + NADH + 3-Oxostearoyl-CoA in the cytosol. 3-hydroxyacyl-CoA dehydrogenase (3-oxooctadecanoyl-CoA) (EC 1.1.1.35), encoded by scaffold00008_20719_19877.
- H2O + H+ + Methacrylyl-CoA ⇌ 3-Hydroxyisobutyryl-CoA in the cytosol. Enoyl-CoA hydratase (EC 4.2.1.17), encoded by scaffold00008_20719_19877 and scaffold00012_92589_93359.
- NAD + (2R)-3-hydroxy-2-methylpropanoate ⇌ H+ + NADH + (2S)-2-methyl-3-oxopropanoate in the cytosol. 3-Hydroxy-2-methylpropanoate:NAD+ oxidoreductase (EC 1.1.1.35), encoded by scaffold00008_20719_19877.

Subsystem: benzoyl-CoA degradation I (aerobic)